AGORA2 Streptococcus pneumoniae 4075 00: Inositol phosphate metabolism
Organism: Streptococcus pneumoniae 4075 00
3 reactions and 1 gene.

- H2O + 1D-myo-inositol 1-phosphate(2-) → myo-inositol + phosphate in the cytosol. Myo-Inositol 1-Phosphatase (EC 3.1.3.25), encoded by CN28_RS08160.
- H2O + 1D-myo-inositol 3-phosphate(2-) → myo-inositol + phosphate in the cytosol. Myo-Inositol 3-Phosphatase (EC 3.1.3.25), encoded by CN28_RS08160.
- H2O + 1D-myo-inositol 4-phosphate(2-) → myo-inositol + phosphate in the cytosol. Myo-Inositol 4-Phosphatase (EC 3.1.3.25), encoded by CN28_RS08160.